# Cardiolipin Biosynthesis CL(20:2(11Z,14Z)/16:0/18:0/22:5(4Z,7Z,10Z,13Z,16Z)) (SMP0298705)

Organism: Mus musculus
Category: Metabolite Pathway / Metabolic

## Reactions among these elements
1. Dihydroxyacetone phosphate + NADH => Glycerol 3-phosphate + NAD; catalyst: Glycerol-3-phosphate dehydrogenase [NAD(+)], cytoplasmic (Gpd1)
2. Eicosadienoyl-CoA + Glycerol 3-phosphate => Coenzyme A + LysoPA(20:2(11Z,14Z)/0:0); catalyst: Glycerol-3-phosphate acyltransferase (Gpam)

## Proteins
Glycerol-3-phosphate dehydrogenase [NAD(+)], cytoplasmic (Gpd1, P13707); Glycerol-3-phosphate dehydrogenase [NAD(+)], cytoplasmic (Gpd1, Q5DTS5); 1-Acyl-sn-glycerol-3-phosphate acyltransferase epsilon (Agpat5, Q9D1E8); 1-acyl-sn-glycerol-3-phosphate acyltransferase epsilon (Agpat5, Q8CGN6); Phosphatidate cytidylyltransferase 2 (Cds2, Q99L43); Phosphatidate cytidylyltransferase 2 (Cds2, Q6NSU1); CDP-diacylglycerol--glycerol-3-phosphate 3-phosphatidyltransferase, mitochondrial (Pgs1, Q8BHF7); CDP-diacylglycerol--glycerol-3-phosphate 3-phosphatidyltransferase, mitochondrial (Pgs1, Q8R4R7); Phosphatidylglycerophosphatase and protein-tyrosine phosphatase 1 (Ptpmt1, Q66GT5); Phosphatidylglycerophosphatase and protein-tyrosine phosphatase 1 (Ptpmt1, Q9D622); Glycerol-3-phosphate acyltransferase; Cardiolipin synthase

## Genes in the diagram
Gpam, Crls1

## Metabolites
CDP-DG(18:0/22:5(4Z,7Z,10Z,13Z,16Z)); Coenzyme A; Cytidine monophosphate; Cytidine triphosphate; Dihydroxyacetone phosphate; Eicosadienoyl-CoA; Glycerol 3-phosphate; Hydrogen Ion; LysoPA(20:2(11Z,14Z)/0:0); NAD; NADH; PA(20:2(11Z,14Z)/16:0); PG(16:0/16:0); Phosphate; Pyrophosphate; Water

## Description
Cardiolipin (CL) is an important component of the inner mitochondrial membrane where it constitutes about 20% of the total lipid composition. It is essential for the optimal function of numerous enzymes that are involved in mitochondrial energy metabolism (Wikipedia). Cardiolipin biosynthesis occurs mainly in the mitochondria, but there also exists an alternative synthesis route for CDP-diacylglycerol that takes place in the endoplasmic reticulum. This second route may supplement this pathway. All membrane-localized enzymes are coloured dark green in the image. First, dihydroxyacetone phosphate (or glycerone phosphate) from glycolysis is used by the cytosolic enzyme glycerol-3-phosphate dehydrogenase [NAD(+)] to synthesize sn-glycerol 3-phosphate. Second, the mitochondrial outer membrane enzyme glycerol-3-phosphate acyltransferase esterifies an acyl-group to the sn-1 position of sn-glycerol 3-phosphate to form 1-acyl-sn-glycerol 3-phosphate (lysophosphatidic acid or LPA). Third, the enzyme 1-acyl-sn-glycerol-3-phosphate acyltransferase converts LPA into phosphatidic acid (PA or 1,2-diacyl-sn-glycerol 3-phosphate) by esterifying an acyl-group to the sn-2 position of the glycerol backbone. PA is then transferred to the inner mitochondrial membrane to continue cardiolipin synthesis. Fourth, magnesium-dependent phosphatidate cytidylyltransferase catalyzes the conversion of PA into CDP-diacylglycerol. Fifth, CDP-diacylglycerol--glycerol-3-phosphate 3-phosphatidyltransferase synthesizes phosphatidylglycerophosphate (PGP). Sixth, phosphatidylglycerophosphatase and protein-tyrosine phosphatase dephosphorylates PGP to form phosphatidylglycerol (PG). Last, cardiolipin synthase catalyzes the synthesis of cardiolipin by transferring a phosphatidyl group from a second CDP-diacylglycerol to PG. It requires a divalent metal cation cofactor.

## References
PMID 3027100, PMID 3755721, PMID 3015943, PMID 1721057, PMID 16682971, PMID 16141072